Pathway: alpha-Linolenic acid metabolism - Shigella flexneri 8401 (serotype 5b)
KEGG pathway sfv00592
Organism: Shigella flexneri 8401 (serotype 5b) (Prokaryotes > Bacteria > Enterobacteria > Shigella)
Projected from a reference pathway through KEGG orthologs, so not all of it need apply to this organism.
Class: Metabolism > Lipid metabolism

Reactions
* 3-Oxo-OPC8-CoA => OPC6-CoA. OPC6-CoA + Acetyl-CoA <=> CoA + 3-Oxo-OPC8-CoA (R07891, EC 2.3.1.16). Catalysed by acetyl-CoA acyltransferase: SFV_2410, fadA (SFV_3655).
* 3-Oxo-OPC6-CoA => OPC4-CoA. OPC4-CoA + Acetyl-CoA <=> CoA + 3-Oxo-OPC6-CoA (R07895, EC 2.3.1.16). Catalysed by acetyl-CoA acyltransferase: SFV_2410, fadA.
* 3-Oxo-OPC4-CoA => (+)-7-Isojasmonic acid CoA. (+)-7-Isojasmonic acid CoA + Acetyl-CoA <=> CoA + 3-Oxo-OPC4-CoA (R07899, EC 2.3.1.16). Catalysed by acetyl-CoA acyltransferase: SFV_2410, fadA.
* Phosphatidylcholine => (9Z,12Z,15Z)-Octadecatrienoic acid. Phosphatidylcholine + H2O <=> 1-Acyl-sn-glycero-3-phosphocholine + (9Z,12Z,15Z)-Octadecatrienoic acid (R07859, EC 3.1.1.4). Catalysed by phospholipase A1/A2: pldA (SFV_3677).
* Phosphatidylcholine => (9Z,12Z,15Z)-Octadecatrienoic acid. Phosphatidylcholine + H2O <=> 2-Acyl-sn-glycero-3-phosphocholine + (9Z,12Z,15Z)-Octadecatrienoic acid (R07860, EC 3.1.1.32). Catalysed by phospholipase A1/A2: pldA.
